Tepidimicrobiaceae_MAG_05_testmultiplegenomes (TheMEMOLab/SalmonMicrobialGenomeAtlas_SMGA): Alanine, aspartate and glutamate metabolism
Organism: an organism or community that the file does not name
9 reactions and 12 genes.
The model file names no subsystems; reactions are grouped by the subsystem or pathway that their identifiers have in BiGG, VMH, KEGG or MetaCyc, so a group may be only a fragment of its pathway.

reaction | equation | compartment | EC | gene rule | PMID
R_rxn00113: Carbon dioxide ammonia ligase ADP forming carbamate phosphorylating | 2 ATP + H2O + Ammonium + CO2 -> 3 H+ + 2 ADP + Phosphate + Carbamoyl phosphate | cytosol | 6.3.4.16, 6.3.4.16- | Tepidimicrobiaceae_MAG_05__testmultiplegenomes.RAST.CDS.573 | -
R_rxn00182: L glutamate NAD plus oxidoreductase deaminating | H2O + NAD+ + L-Glutamate <-> H+ + Ammonium + NADH + 2-Oxoglutarate | cytosol | 1.4.1.2, 1.4.1.3, 1.4.1.4 | Tepidimicrobiaceae_MAG_05__testmultiplegenomes.RAST.CDS.898 | -
R_rxn00191: L Alanine 2 oxoglutarate aminotransferase | 2-Oxoglutarate + L-Alanine <-> Pyruvate + L-Glutamate | cytosol | 2.6.1.2 | Tepidimicrobiaceae_MAG_05__testmultiplegenomes.RAST.CDS.1426 | -
R_rxn00187: L Glutamate ammonia ligase ADP forming | ATP + Ammonium + L-Glutamate -> H+ + ADP + Phosphate + L-Glutamine | cytosol | 6.3.1.2 | Tepidimicrobiaceae_MAG_05__testmultiplegenomes.RAST.CDS.1068 | -
R_rxn00555: L glutamine D fructose 6 phosphate isomerase deaminating | L-Glutamine + D-Fructose 6-phosphate <-> L-Glutamate + D-Glucosamine 6-phosphate | cytosol | 2.6.1.16 | Tepidimicrobiaceae_MAG_05__testmultiplegenomes.RAST.CDS.1154 | -
R_rxn00260: L Aspartate 2 oxoglutarate aminotransferase | 2-Oxoglutarate + L-Aspartate <-> Oxaloacetate + L-Glutamate | cytosol | 2.6.1.1 | Tepidimicrobiaceae_MAG_05__testmultiplegenomes.RAST.CDS.900 or Tepidimicrobiaceae_MAG_05__testmultiplegenomes.RAST.CDS.1718 or (Tepidimicrobiaceae_MAG_05__testmultiplegenomes.RAST.CDS.1727 or Tepidimicrobiaceae_MAG_05__testmultiplegenomes.RAST.CDS.262) | -
R_rxn00340: L aspartate ammonia ligase AMP forming | ATP + Ammonium + L-Aspartate -> 2 H+ + Diphosphate + AMP + L-Asparagine | cytosol | 6.3.1.1, 6.3.5.4 | Tepidimicrobiaceae_MAG_05__testmultiplegenomes.RAST.CDS.1593 | -
R_rxn00342: L Asparagine amidohydrolase | H2O + L-Asparagine -> Ammonium + L-Aspartate | cytosol | 3.5.1.1, 3.5.1.38 | Tepidimicrobiaceae_MAG_05__testmultiplegenomes.RAST.CDS.77 | -
R_rxn00348: aspartate racemase | L-Aspartate <-> D-Aspartate | cytosol | 5.1.1.13 | Tepidimicrobiaceae_MAG_05__testmultiplegenomes.RAST.CDS.581 | -